One subsystem of Path2Models BMID000000140428, a genome-scale metabolic model of Brucella melitensis biotype 1 (strain 16M / ATCC 23456 / NCTC 10094): 14 reactions and 11 genes.
The model assigns no subsystems; reactions are grouped by the KEGG pathway of their KEGG reaction, so a group may be only a fragment of its pathway. Arrows are two-way because the pipeline did not curate directions.

reaction | equation | compartment | EC | gene rule | PMID
Acetyl-CoA:acetyl-CoA C-acetyltransferase | CoA + acetoacetyl-CoA(4-) <=> 2 acetyl-CoA(4-) | intracellular | 2.3.1.16, 2.3.1.9 | BME_RS01335 [BMEI0274] or BME_RS12610 [BMEII0496] or BME_RS14195 [BMEII0817] | -
1-Deoxy-D-xylulose-5-phosphate pyruvate-lyase (carboxylating) | H(+) + pyruvate + D-glyceraldehyde 3-phosphate <=> CO(2) + 1-deoxy-D-xylulose 5-phosphate(2-) | intracellular | 2.2.1.7 | dxs [BMEI1498] | -
ATP:4-(Cytidine 5'-diphospho)-2-C-methyl-D-erythritol 2-phosphotransferase | H(+) + 4-CDP-2-C-methyl-D-erythritol 2-phosphate + ADP <=> 4-CDP-2-C-methyl-D-erythritol(2-) + ATP | intracellular | 2.7.1.148 | BME_RS07665 [BMEI1537] | -
CTP: 2-C-Methyl-D-erythritol 4-phosphate cytidylyltransferase | H(+) + diphosphate(3-) + 4-CDP-2-C-methyl-D-erythritol(2-) <=> H(+) + 2-C-methyl-D-erythritol 4-phosphate(2-) + CTP(3-) | intracellular | 2.7.7.60 | BME_RS04310 [BMEI0863] | -
2-Phospho-4-(cytidine 5'-diphospho)-2-C-methyl-D-erythritol CMP-lyase (cyclizing) | 4-CDP-2-C-methyl-D-erythritol 2-phosphate <=> 2-C-methyl-D-erythritol 2,4-cyclic diphosphate(2-) + CMP | intracellular | 4.6.1.12 | BME_RS04310 [BMEI0863] | -
(E)-4-hydroxy-3-methylbut-2-en-1-yl-diphosphate:oxidized ferredoxin oxidoreductase (hydrating) | H(+) + 2-C-methyl-D-erythritol 2,4-cyclic diphosphate(2-) + 2 reduced ferredoxin <=> 2 oxidized ferredoxin + H2O + 1-hydroxy-2-methyl-2-(E)-butenyl 4-diphosphate | intracellular | 1.17.7.1 | ispG [BMEI0269] | -
R08210 | Dimethylallyl diphosphate + H2O + NAD(+) <=> H(+) + NADH(2-) + 1-hydroxy-2-methyl-2-(E)-butenyl 4-diphosphate | intracellular | 1.17.1.2 | ispH [BMEI1459] | -
dimethyallyl diphosphate:NADP+ oxidoreductase | Dimethylallyl diphosphate + H2O + NADP(+) <=> H(+) + NADPH + 1-hydroxy-2-methyl-2-(E)-butenyl 4-diphosphate | intracellular | 1.17.1.2 | ispH [BMEI1459] | -
isopentenyl-diphosphate:NAD(P)+ oxidoreductase | H2O + NADP(+) + Isopentenyl diphosphate <=> H(+) + NADPH + 1-hydroxy-2-methyl-2-(E)-butenyl 4-diphosphate | intracellular | 1.17.1.2 | ispH [BMEI1459] | -
isopentenyl-diphosphate:NAD+ oxidoreductase | H2O + NAD(+) + Isopentenyl diphosphate <=> H(+) + NADH(2-) + 1-hydroxy-2-methyl-2-(E)-butenyl 4-diphosphate | intracellular | 1.17.1.2 | ispH [BMEI1459] | -
GPPSYN-RXN | Dimethylallyl diphosphate + Isopentenyl diphosphate <=> Geranyl diphosphate + diphosphate(3-) | intracellular | 2.5.1.1, 2.5.1.10, 2.5.1.29 | BME_RS01315 [BMEI0270] | -
Geranyl-diphosphate:isopentenyl-diphosphate geranyltrans-transferase | Geranyl diphosphate + Isopentenyl diphosphate <=> diphosphate(3-) + Farnesyl diphosphate | intracellular | 2.5.1.1, 2.5.1.10, 2.5.1.29 | BME_RS01315 [BMEI0270] | -
(2E,6E)-farnesyl-diphosphate:isopentenyl-diphosphate cistransferase (adding 8 isopentenyl units) | Farnesyl diphosphate + 8 Isopentenyl diphosphate <=> 8 diphosphate(3-) + Undecaprenyl diphosphate | intracellular | 2.5.1.31 | BME_RS04130 [BMEI0827] | -
(2E,6E)-farnesyl-diphosphate:isopentenyl-diphosphate farnesyltranstransferase (adding 5 isopentenyl units) | Farnesyl diphosphate + 5 Isopentenyl diphosphate <=> 5 diphosphate(3-) + all-trans-Octaprenyl diphosphate | intracellular | 2.5.1.90 | BME_RS07640 [BMEI1532] | -

Genes: BME_RS01335, BME_RS12610, BME_RS14195, dxs, BME_RS04310, BME_RS07665, ispG, ispH, BME_RS01315, BME_RS04130, BME_RS07640

Subsystem: Terpenoid backbone biosynthesis